Purine metabolism in an organism or community that the file does not name
Subsystem of 778 (emmaatlls/git_repository_emma), a genome-scale metabolic model of an organism or community that the file does not name. It holds 7 reactions and 5 genes.
The model file names no subsystems; reactions are grouped by the subsystem or pathway that their identifiers have in BiGG, VMH, KEGG or MetaCyc, so a group may be only a fragment of its pathway.

1. DGTP:pyruvate 2-O-phosphotransferase, cytosol, EC 2.7.1.40
   DGDP + H+ + Phosphoenolpyruvate -> DGTP + Pyruvate  (cytosol)
   Genes: CMBLPF_03543

2. AP3S
   ADP + ATP + 4 H+ -> P1,P3-Bis(5-adenosyl) triphosphate + Diphosphate  (cytosol)
   Genes: CMBLPF_03677

3. TPHAP
   H2O + P1,P3-Bis(5-adenosyl) triphosphate -> ADP + AMP + 5 H+  (cytosol)

4. GDPDPKE
   ATP + GTP + 6 H+ -> AMP + PppGpp  (cytosol)
   Genes: CMBLPF_01321

5. PPGPPDPE
   H2O + PppGpp -> GTP + 7 H+ + Diphosphate  (cytosol)
   Genes: CMBLPF_01321

6. Ribosylpyrimidine nucleosidase, EC 3.2.2.1, 3.2.2.8
   Guanosine + H2O -> Guanine + D-Ribose  (cytosol)
   Genes: CMBLPF_00429

7. Nucleoside diphosphate kinase  ATPIDP, EC 2.7.4.6
   ATP + IDP <-> ADP + ITP  (cytosol)
   Genes: CMBLPF_01436